One subsystem of Lactobacillus plantarum strain SF15C (Tjmoutinho/Lactobacillus), a genome-scale metabolic model of Lactiplantibacillus plantarum: 4 reactions and 7 genes.
The model file names no subsystems; reactions are grouped by the subsystem or pathway that their identifiers have in BiGG, VMH, KEGG or MetaCyc, so a group may be only a fragment of its pathway.

- Sedoheptulose 1,7-bisphosphate <=> Glycerone-phosphate + D-Erythrose4-phosphate in the cytosol. Sedoheptulose 1,7-bisphosphate D-glyceraldehyde-3-phosphate-lyase (EC 4.1.2.-, 4.1.2.13), encoded by 1590_._595_._peg_._1493.
- D-fructose-6-phosphate + Glyceraldehyde3-phosphate <=> D-Xylulose5-phosphate + D-Erythrose4-phosphate in the cytosol. D-Fructose 6-phosphate:D-glyceraldehyde-3-phosphate glycolaldehyde transferase (EC 2.2.1.1), encoded by 1590_._595_._peg_._2424 or 1590_._595_._peg_._2831.
- H2O + Sedoheptulose 1,7-bisphosphate => Phosphate + Sedoheptulose7-phosphate in the cytosol. Sedoheptulose 1,7-bisphosphate 1-phosphohydrolase (EC 3.1.3.11, 3.1.3.37), encoded by 1590_._595_._peg_._906.
- Phosphate + D-fructose-6-phosphate => H2O + Acetylphosphate + D-Erythrose4-phosphate in the cytosol. D-fructose-6-phosphate D-erythrose-4-phosphate-lyase (adding phosphate; acetyl-phosphate-forming) (EC 4.1.2.22), encoded by 1590_._595_._peg_._1314 or 1590_._595_._peg_._2170 or 1590_._595_._peg_._2275.

Genes: 1590_._595_._peg_._1493, 1590_._595_._peg_._906, 1590_._595_._peg_._1314, 1590_._595_._peg_._2170, 1590_._595_._peg_._2275, 1590_._595_._peg_._2424, 1590_._595_._peg_._2831

Subsystem: Carbon fixation in photosynthetic organisms